46506.0 (lanl/friendlyNets): Reactions with no subsystem (part 2 of 2)
Organism: Bacteroides stercoris
256 reactions and 197 genes.

126. 7-methyl-3-oxo-octanoyl-ACP:NADP+ oxidoreductase, EC 1.1.1.0
   7-methyl-3-oxo-octanoyl-ACP + NADPH + H+ <=> NADP + 7-methyl-3-hydroxy-octanoyl-ACP  (cytosol)
   Genes: UBE41761.1

127. 7-methyl-3-hydroxy-octanoyl-ACP hydro-lyase, EC 4.2.1.0
   7-methyl-3-hydroxy-octanoyl-ACP <=> H2O + 7-methyl-trans-oct-2-enoyl-ACP  (cytosol)
   Genes: UBE40986.1

128. 7-methyl-trans-oct-2-enoyl-ACP:NAD+ oxidoreductase (A-specific), EC 1.3.1.0
   NADH + 7-methyl-trans-oct-2-enoyl-ACP + H+ => NAD + 7-methyl-octanoyl-ACP  (cytosol)
   Genes: UBE42734.1

129. Acetyl-CoA:maltose O-acetyltransferase, EC 2.3.1.79
   Acetyl-CoA + Maltose => Acetyl-maltose + CoA  (cytosol)
   Genes: UBE42922.1 or UBE42158.1

130. aminopeptidase, EC 3.4.13.18
   Ala-Leu + H2O => L-Leucine + L-Alanine  (cytosol)
   Genes: UBE40035.1 or UBE41633.1

131. FACOAL170(anteiso), EC 6.2.1.3
   fa12 + ATP + CoA => fa12coa + PPi + AMP  (cytosol)
   Genes: UBE41470.1 or UBE42715.1 or UBE40478.1 or UBE41935.1 or UBE40180.1

132. Protein biosynthesis
   => Protein biosynthesis  (cytosol)
   Genes: UBE40063.1 or (UBE42459.1 and UBE42688.1 and UBE40208.1 and UBE42718.1 and UBE40398.1 and UBE40064.1 and UBE40053.1 and UBE41045.1 and UBE40038.1 and UBE40040.1 and UBE40862.1 and UBE40072.1 and UBE40043.1 and UBE41406.1 and UBE41403.1 and UBE40032.1 and UBE40861.1 and UBE41862.1 and UBE40049.1 and UBE40661.1 and UBE41405.1 and UBE40052.1 and UBE40057.1 and UBE40860.1 and UBE40056.1 and UBE41101.1 and UBE40272.1 and UBE40141.1 and UBE40046.1 and UBE40544.1 and UBE42717.1 and UBE40853.1 and UBE40054.1 and UBE40044.1 and UBE41796.1 and UBE40037.1 and UBE40616.1 and UBE40055.1 and UBE40323.1 and UBE41906.1 and UBE39871.1 and UBE40050.1 and UBE40960.1 and UBE40455.1 and UBE40047.1 and UBE41998.1 and UBE40065.1 and UBE40041.1 and UBE40858.1 and UBE40042.1 and UBE42719.1 and UBE40033.1 and UBE40059.1 and UBE41621.1 and UBE40176.1 and UBE40039.1 and UBE40028.1 and UBE40030.1 and UBE40076.1 and UBE42344.1 and UBE41907.1 and UBE40060.1 and UBE41233.1 and UBE40031.1 and UBE40051.1 and UBE41044.1 and UBE40048.1 and UBE41046.1 and UBE40045.1) or UBE42190.1 or UBE42330.1 or UBE40066.1

133. 14-methyl-3-oxo-pentadecanoyl-ACP:NADP+ oxidoreductase, EC 1.1.1.0
   14-methyl-3-oxo-pentadecanoyl-ACP + NADPH + H+ <=> 14-methyl-3-hydroxy-pentadecanoyl-ACP + NADP  (cytosol)
   Genes: UBE41761.1

134. polyphosphate kinase, EC 2.7.4.1
   ATP + Phosphate <=> ADP + PPi  (cytosol)
   Genes: UBE42605.1

135. dTDP-6-deoxy-L-mannose:NADP+ 4-oxidoreductase, EC 1.1.1.133
   GDP-L-rhamnose + NADP <=> GDP-4-oxo-L-rhamnose + NADPH + H+  (cytosol)
   Genes: UBE41189.1

136. 6-methyl-3-oxo-octanoyl-ACP:NADP+ oxidoreductase, EC 1.1.1.0
   6-methyl-3-oxo-octanoyl-ACP + NADPH + H+ <=> 6-methyl-3-hydroxy-octanoyl-ACP + NADP  (cytosol)
   Genes: UBE41761.1

137. phosphatidylglycerol phosphate phosphatase (n-C14:1), EC 3.1.3.27
   Phosphatidylglycerophosphate ditetradec-7-enoyl + H2O => Phosphatidylglycerol ditetradec-7-enoyl + Phosphate + H+  (cytosol)
   Genes: UBE41295.1

138. isoheptadecanoyl-Phosphatidylglycerophosphate phosphohydrolase, EC 3.1.3.27
   Diisoheptadecanoylphosphatidylglycerophosphate + H2O => Diisoheptadecanoylphosphatidylglycerol + Phosphate + H+  (cytosol)
   Genes: UBE41295.1

139. 12-methyl-3-oxo-tetra-decanoyl-ACP:NADP+ oxidoreductase, EC 1.1.1.0
   12-methyl-3-oxo-tetra-decanoyl-ACP + NADPH + H+ <=> 12-methyl-3-hydroxy-tetra-decanoyl-ACP + NADP  (cytosol)
   Genes: UBE41761.1

140. isohexadecanoyl-Diacylglycerol kinase, EC 2.7.1.107
   1,2-Diisohexadecanoyl-sn-glycerol + ATP => ADP + 1,2-diisohexadecanoyl-sn-glycerol 3-phosphate  (cytosol)
   Genes: UBE41923.1

141. isohexadecanoyl-phosphatidate cytidylyltransferase, EC 2.7.7.41
   1,2-diisohexadecanoyl-sn-glycerol 3-phosphate + CTP => PPi + H+ + CDP-1,2-diisohexadecanoylglycerol  (cytosol)
   Genes: UBE42799.1

142. diacylglycerol kinase (n-C18:0), EC 2.7.1.107
   1,2-Diacyl-sn-glycerol dioctadecanoyl + ATP => ADP + 1,2-dioctadecanoyl-sn-glycerol 3-phosphate  (cytosol)
   Genes: UBE41923.1

143. CDP-diacylglycerol synthetase (n-C18:0), EC 2.7.7.41
   1,2-dioctadecanoyl-sn-glycerol 3-phosphate + CTP => CDP-1,2-dioctadecanoylglycerol + PPi + H+  (cytosol)
   Genes: UBE42799.1

144. 14-methyl-3-oxo-hexa-decanoyl-ACP:NADP+ oxidoreductase, EC 1.1.1.0
   14-methyl-3-oxo-hexa-decanoyl-ACP + NADPH + H+ <=> NADP + 14-methyl-3-hydroxy-hexa-decanoyl-ACP  (cytosol)
   Genes: UBE41761.1

145. 14-methyl-3-hydroxy-hexa-decanoyl-ACP hydro-lyase, EC 4.2.1.0
   14-methyl-3-hydroxy-hexa-decanoyl-ACP <=> 14-methyl-trans-hexa-dec-2-enoyl-ACP + H2O  (cytosol)
   Genes: UBE40986.1

146. 14-methyl-trans-hexa-dec-2-enoyl-ACP:NAD+ oxidoreductase (A-specific), EC 1.3.1.0
   NADH + H+ + 14-methyl-trans-hexa-dec-2-enoyl-ACP => 14-methyl-hexa-decanoyl-ACP + NAD  (cytosol)
   Genes: UBE42734.1

147. Adenosine 3',5'-bisphosphate 3'-phosphohydrolase, EC 3.1.3.7
   Adenosine 3-5-bisphosphate + H2O => Phosphate + AMP  (cytosol)
   Genes: UBE41393.1

148. NADH:hydrogen-peroxide oxidoreductase, EC 1.11.1.1
   NADH + H2O2 + H+ => 2 H2O + NAD  (cytosol)
   Genes: UBE40352.1 or UBE40351.1

149. fatty-acid--CoA ligase (hexadecenoate), peroxisomal
   ATP + CoA + hexadecenoate => Hexadecenoyl-CoA + PPi + AMP  (cytosol)
   Genes: UBE41470.1 or UBE42715.1 or UBE40478.1 or UBE41935.1 or UBE40180.1

150. 1-Deoxy-D-xylulose kinase, EC 2.7.1.-
   1-Deoxy-D-xylulose + ATP => ADP + H+ + 1-deoxy-D-xylulose5-phosphate  (cytosol)
   Genes: UBE41791.1

151. 11-methyl-3-oxo-dodecanoyl-ACP:NADP+ oxidoreductase, EC 1.1.1.0
   11-methyl-3-oxo-dodecanoyl-ACP + NADPH + H+ <=> NADP + 11-methyl-3-hydroxy-dodecanoyl-ACP  (cytosol)
   Genes: UBE41761.1

152. 11-methyl-3-hydroxy-dodecanoyl-ACP hydro-lyase, EC 4.2.1.0
   11-methyl-3-hydroxy-dodecanoyl-ACP <=> 11-methyl-trans-dodec-2-enoyl-ACP + H2O  (cytosol)
   Genes: UBE40986.1

153. 11-methyl-trans-dodec-2-enoyl-ACP:NAD+ oxidoreductase (A-specific), EC 1.3.1.0
   NADH + H+ + 11-methyl-trans-dodec-2-enoyl-ACP => 11-methyl-dodecanoyl-ACP + NAD  (cytosol)
   Genes: UBE42734.1

154. 15-methyl-3-oxo-hexa-decanoyl-ACP:NADP+ oxidoreductase, EC 1.1.1.0
   15-methyl-3-oxo-hexa-decanoyl-ACP + NADPH + H+ <=> NADP + 15-methyl-3-hydroxy-hexa-decanoyl-ACP  (cytosol)
   Genes: UBE41761.1

155. 15-methyl-3-hydroxy-hexa-decanoyl-ACP hydro-lyase, EC 4.2.1.0
   15-methyl-3-hydroxy-hexa-decanoyl-ACP <=> H2O + 15-methyl-trans-hexa-dec-2-enoyl-ACP  (cytosol)
   Genes: UBE40986.1

156. 15-methyl-trans-hexa-dec-2-enoyl-ACP:NAD+ oxidoreductase (A-specific), EC 1.3.1.0
   15-methyl-trans-hexa-dec-2-enoyl-ACP + NADH + H+ => 15-methyl-hexa-decanoyl-ACP + NAD  (cytosol)
   Genes: UBE42734.1

157. 1-octadec-7-enoyl-sn-glycerol 3-phosphate O-acyltransferase (n-C18:1), EC 2.3.1.51
   Octadecenoyl-ACP + 1-octadec-11-enoyl-sn-glycerol 3-phosphate + H+ => ACP + 1,2-dioctadec-11-enoyl-sn-glycerol 3-phosphate  (cytosol)
   Genes: UBE41320.1

158. anteisopentadecanoyl-Phosphatidylglycerophosphate phosphohydrolase, EC 3.1.3.27
   Dianteisopentadecanoylphosphatidylglycerophosphate + H2O => Dianteisopentadecanoylphosphatidylglycerol + Phosphate + H+  (cytosol)
   Genes: UBE41295.1

159. isoheptadecanoyl-Diacylglycerol kinase, EC 2.7.1.107
   1,2-Diisoheptadecanoyl-sn-glycerol + ATP <=> 1,2-diisoheptadecanoyl-sn-glycerol 3-phosphate + ADP  (cytosol)
   Genes: UBE41923.1

160. isoheptadecanoyl-phosphatidate cytidylyltransferase, EC 2.7.7.41
   CTP + 1,2-diisoheptadecanoyl-sn-glycerol 3-phosphate => PPi + H+ + CDP-1,2-diisoheptadecanoylglycerol  (cytosol)
   Genes: UBE42799.1

161. 3-hydroxyacyl-[acyl-carrier-protein] dehydratase (n-C18:0), EC 4.2.1.61
   R-3-Hydroxyoctadecanoyl-acyl-carrierprotein- <=> trans-octadec-2-enoyl-[acyl-carrier protein] + H2O  (cytosol)
   Genes: UBE40986.1

162. enoyl-[acyl-carrier-protein] reductase (NADH) (n-C18:0), EC 1.3.1.9
   NADH + H+ + trans-octadec-2-enoyl-[acyl-carrier protein] <=> Octadecanoyl-ACP + NAD  (cytosol)
   Genes: UBE42734.1

163. anteisoheptadecanoyl-Phosphatidylglycerophosphate phosphohydrolase, EC 3.1.3.27
   Dianteisoheptadecanoylphosphatidylglycerophosphate + H2O => Dianteisoheptadecanoylphosphatidylglycerol + Phosphate + H+  (cytosol)
   Genes: UBE41295.1

164. teichuronic acid (n=45), unlinked, GalNAc-GlcA repeated
   45 UDP-N-acetyl-D-galactosamine + 45 UDPglucuronate <=> teichuronic acid (GlcA + GalNac, 45 repeating unit) + 45 UDP + 45 UMP  (cytosol)
   Genes: UBE41982.1

165. phosphatidylglycerol phosphate phosphatase (n-C14:0), EC 3.1.3.27
   Phosphatidylglycerophosphate ditetradecanoyl + H2O => Phosphatidylglycerol ditetradecanoyl + Phosphate + H+  (cytosol)
   Genes: UBE41295.1

166. 3-Oxooctodecanoyl-ACP:malonyl-[acyl-carrier-protein] C-acyltransferase (decarboxylating), EC 2.3.1.0
   hexadecanoyl-acp + Malonyl-acyl-carrierprotein- => CO2 + ACP + 3-Oxooctodecanoyl-ACP  (cytosol)
   Genes: UBE40404.1

167. 3-Hydroxyoctodecanoyl-ACP:NADP+ oxidoreductase, EC 1.1.1.0
   3-Oxooctodecanoyl-ACP + NADPH + H+ <=> 3-Hydroxyoctodecanoyl-ACP + NADP  (cytosol)
   Genes: UBE41761.1 or UBE40001.1 or UBE42402.1

168. trans-Octodec-2-enoyl-ACP hydro-lyase, EC 4.2.1.0
   3-Hydroxyoctodecanoyl-ACP <=> trans-Octodec-2-enoyl-ACP + H2O  (cytosol)
   Genes: UBE40986.1

169. isopentadecanoyl-lipoteichoic acid synthesis (n=24), linked, N-acetylglucosamine substituted, EC 2.7.8.-
   Isopentadecanoyllipoteichoic acid (n=24), linked, unsubstituted + 24 UDP-N-acetylglucosamine <=> Isopentadecanoyllipoteichoic acid (n=24), linked, N-acetyl-D-glucosamine + 24 UDP  (cytosol)
   Genes: UBE40691.1 or UBE41605.1

170. anteisopentadecanoyl-Diacylglycerol kinase, EC 2.7.1.107
   1,2-Dianteisopentadecanoyl-sn-glycerol + ATP <=> ADP + 1,2-dianteisopentadecanoyl-sn-glycerol 3-phosphate  (cytosol)
   Genes: UBE41923.1

171. anteisopentadecanoyl-phosphatidate cytidylyltransferase, EC 2.7.7.41
   1,2-dianteisopentadecanoyl-sn-glycerol 3-phosphate + CTP => PPi + H+ + CDP-1,2-dianteisopentadecanoylglycerol  (cytosol)
   Genes: UBE42799.1

172. 9-methyl-3-oxo-decanoyl-ACP:NADP+ oxidoreductase, EC 1.1.1.0
   9-methyl-3-oxo-decanoyl-ACP + NADPH + H+ <=> 9-methyl-3-hydroxy-decanoyl-ACP + NADP  (cytosol)
   Genes: UBE41761.1

173. FACOAL140(ISO), EC 6.2.1.3
   fa1 + ATP + CoA => fa1coa + PPi + AMP  (cytosol)
   Genes: UBE41470.1 or UBE42715.1 or UBE40478.1 or UBE41935.1 or UBE40180.1

174. phosphatidylglycerol phosphate phosphatase (n-C14:0), EC 3.1.3.27
   Phosphatidylglycerophosphate didodecanoyl + H2O => Phosphatidylglycerol didodecanoyl + Phosphate + H+  (cytosol)
   Genes: UBE41295.1

175. isotetradecanoyl-Phosphatidylglycerophosphate phosphohydrolase, EC 3.1.3.27
   Diisotetradecanoylphosphatidylglycerophosphate + H2O => Diisotetradecanoylphosphatidylglycerol + Phosphate + H+  (cytosol)
   Genes: UBE41295.1

176. 9-methyl-trans-dec-2-enoyl-ACP:NAD+ oxidoreductase (A-specific), EC 1.3.1.0
   9-methyl-trans-dec-2-enoyl-ACP + NADH + H+ => 9-methyl-decanoyl-ACP + NAD  (cytosol)
   Genes: UBE42734.1

177. 4-methyl-trans-pent-2-enoyl-ACP:NAD+ oxidoreductase (A-specific), EC 1.3.1.0
   4-methyl-trans-pent-2-enoyl-ACP + NADH + H+ => 4-methyl-pentanoyl-ACP + NAD  (cytosol)
   Genes: UBE42734.1

178. 12-methyl-trans-tridec-2-enoyl-ACP:NAD+ oxidoreductase (A-specific), EC 1.3.1.0
   12-methyl-trans-tridec-2-enoyl-ACP + NADH + H+ => 12-methyl-tridecanoyl-ACP + NAD  (cytosol)
   Genes: UBE42734.1

179. FACOAL170(ISO), EC 6.2.1.3
   fa11 + ATP + CoA => fa11coa + PPi + AMP  (cytosol)
   Genes: UBE41470.1 or UBE42715.1 or UBE40478.1 or UBE41935.1 or UBE40180.1

180. stearoyl-lipoteichoic acid synthesis (n=24), linked, N-acetylglucosamine substituted, EC 2.7.8.-
   Stearoyllipoteichoic acid (n=24), linked, unsubstituted + 24 UDP-N-acetylglucosamine <=> Stearoyllipoteichoic acid (n=24), linked, N-acetyl-D-glucosamine + 24 UDP  (cytosol)
   Genes: UBE40691.1 or UBE41605.1

181. FACOAL150(ISO), EC 6.2.1.3
   fa3 + ATP + CoA => fa3coa + PPi + AMP  (cytosol)
   Genes: UBE41470.1 or UBE42715.1 or UBE40478.1 or UBE41935.1 or UBE40180.1

182. Dihydrolipoamide:NAD+ oxidoreductase, EC 1.8.1.4
   Dihydrolipoamide + NAD <=> Lipoamide + NADH + H+  (cytosol)
   Genes: UBE42068.1 or UBE42613.1 or UBE40300.1

183. isohexadecanoyl-lipoteichoic acid synthesis (n=24), linked, N-acetylglucosamine substituted, EC 2.7.8.-
   Isohexadecanoyllipoteichoic acid (n=24), linked, unsubstituted + 24 UDP-N-acetylglucosamine <=> Isohexadecanoyllipoteichoic acid (n=24), linked, N-acetyl-D-glucosamine + 24 UDP  (cytosol)
   Genes: UBE40691.1 or UBE41605.1

184. murein D,D-endopeptidase (murein4px4px4p) (periplasm)
   three disacharide linked murein units (tetrapeptide crosslinked tetrapeptide (A2pm->D-ala) & tetrapeptide corsslinked tetrapeptide (A2pm->D-ala)) (middle of chain) + H2O <=> three disacharide linked murein units (tetrapeptide crosslinked tetrapeptide (A2pm->D-ala), one uncrosslinked tetrapaptide) (middle of chain)  (cytosol)
   Genes: UBE40298.1

185. diacylglycerol kinase (n-C12:0), EC 2.7.1.107
   1,2-Diacyl-sn-glycerol didodecanoyl + ATP => ADP + 1,2-didodecanoyl-sn-glycerol 3-phosphate  (cytosol)
   Genes: UBE41923.1

186. CDP-diacylglycerol synthetase (n-C12:0), EC 2.7.7.41
   1,2-didodecanoyl-sn-glycerol 3-phosphate + CTP => CDP-1,2-didodecanoylglycerol + PPi + H+  (cytosol)
   Genes: UBE42799.1

187. 6-methyl-3-oxo-heptanoyl-ACP:NADP+ oxidoreductase, EC 1.1.1.0
   6-methyl-3-oxo-heptanoyl-ACP + NADPH + H+ <=> 6-methyl-3-hydroxy-heptanoyl-ACP + NADP  (cytosol)
   Genes: UBE41761.1

188. 8-methyl-trans-non-2-enoyl-ACP:NAD+ oxidoreductase (A-specific), EC 1.3.1.0
   8-methyl-trans-non-2-enoyl-ACP + NADH + H+ => 8-methyl-nonanoyl-ACP + NAD  (cytosol)
   Genes: UBE42734.1

189. Undecaprenyl-diphospho-N-acetylmuramoyl-(N-acetylglucosamine)-, EC 6.3.1.2
   ATP + NH3 + Undecaprenyl-diphospho-N-acetylmuramoyl--N-acetylglucosamine-L-ala-D-glu-meso-2-6-diaminopimeloyl-D-ala-D-ala => Undecaprenyl-diphospho-N-acetylmuramoyl-(N-acetylglucosamine)-L-alanyl-D-glutaminyl-meso-2,6-diaminopimeloyl-D-alanyl-D-alanine + ADP + Phosphate + H+  (cytosol)
   Genes: UBE42457.1

190. 1,4-alpha-glucan-branching enzyme
   Glycogen + Phosphate <=> glycogen(n-1) + Glucose-1-phosphate  (cytosol)
   Genes: UBE41958.1

191. Maltodextrin phosphorylase (maltopentaose)
   Maltopentaose + Phosphate <=> Glucose-1-phosphate + Maltotetraose  (cytosol)
   Genes: UBE41958.1

192. Maltodextrin phosphorylase (maltohexaose)
   Phosphate + Maltohexaose <=> Glucose-1-phosphate + Maltopentaose  (cytosol)
   Genes: UBE41958.1

193. 3-hydroxyacyl-[acyl-carrier-protein] dehydratase (n-C14:1), EC 4.2.1.61
   (R)-3-hydroxy-cis-myristol-7-eoyl-[acyl-carrier protein] <=> trans-3-cis-7-myristoleoyl-[acyl-carrier protein] + H2O  (cytosol)
   Genes: UBE40986.1

194. 8-methyl-3-oxo-decanoyl-ACP:NADP+ oxidoreductase, EC 1.1.1.0
   8-methyl-3-oxo-decanoyl-ACP + NADPH + H+ <=> 8-methyl-3-hydroxy-decanoyl-ACP + NADP  (cytosol)
   Genes: UBE41761.1

195. 4-methyl-3-oxo-hexanoyl-ACP:NADP+ oxidoreductase, EC 1.1.1.0
   4-methyl-3-oxo-hexanoyl-ACP + NADPH + H+ <=> NADP + 4-methyl-3-hydroxy-hexanoyl-ACP  (cytosol)
   Genes: UBE41761.1

196. 4-methyl-3-hydroxy-hexanoyl-ACP hydro-lyase, EC 4.2.1.0
   4-methyl-3-hydroxy-hexanoyl-ACP <=> 4-methyl-trans-hex-2-enoyl-ACP + H2O  (cytosol)
   Genes: UBE40986.1

197. 4-methyl-trans-hex-2-enoyl-ACP:NAD+ oxidoreductase (A-specific), EC 1.3.1.0
   NADH + H+ + 4-methyl-trans-hex-2-enoyl-ACP => 4-methyl-hexanoyl-ACP + NAD  (cytosol)
   Genes: UBE42734.1

198. phosphatidylglycerol phosphate phosphatase (n-C16:0), EC 3.1.3.27
   Phosphatidylglycerophosphate dihexadecanoyl + H2O => Phosphatidylglycerol dihexadecanoyl + Phosphate + H+  (cytosol)
   Genes: UBE41295.1

199. phosphatidylglycerol phosphate phosphatase (n-C18:1), EC 3.1.3.27
   Phosphatidylglycerophosphate dioctadec-11-enoyl + H2O => Phosphatidylglycerol dioctadec-11-enoyl + Phosphate + H+  (cytosol)
   Genes: UBE41295.1

200. myristoyl-lipoteichoic acid synthesis (n=24), linked, N-acetylglucosamine substituted, EC 2.7.8.-
   Myristoyllipoteichoic acid (n=24), linked, unsubstituted + 24 UDP-N-acetylglucosamine <=> Myristoyllipoteichoic acid (n=24), linked, N-acetyl-D-glucosamine + 24 UDP  (cytosol)
   Genes: UBE40691.1 or UBE41605.1

201. protein-dithiol:NADP+ oxidoreductase, EC 1.8.1.8
   Protein dithiol + NADP <=> Protein disulfide + NADPH + H+  (cytosol)
   Genes: UBE41279.1

202. Cystathionine L-homocysteine-lyase (deaminating), EC 4.4.1.8
   Cystathionine + H2O => NH3 + Pyruvate + Homocysteine  (cytosol)
   Genes: UBE40977.1

203. UTP:pyruvate 2-O-phosphotransferase, EC 2.7.1.40
   UTP + Pyruvate => UDP + Phosphoenolpyruvate + H+  (cytosol)
   Genes: UBE40187.1

204. pyruvate ferredoxin oxidoreductase, EC 1.2.7.1
   Reducedferredoxin + CO2 + Acetyl-CoA + H+ <=> Oxidizedferredoxin + CoA + Pyruvate  (cytosol)
   Genes: UBE41130.1

205. CTP:pyruvate 2-O-phosphotransferase, EC 2.7.1.40
   Pyruvate + CTP => Phosphoenolpyruvate + H+ + CDP  (cytosol)
   Genes: UBE40187.1

206. 2-Acetolactate pyruvate-lyase (carboxylating), EC 2.2.1.6
   Pyruvate + 2-Hydroxyethyl-ThPP => TPP + ALCTT  (cytosol)

207. (S)-2-Aceto-2-hydroxybutanoate pyruvate-lyase (carboxylating), EC 2.2.1.6
   2-Oxobutyrate + 2-Hydroxyethyl-ThPP <=> TPP + 2-Aceto-2-hydroxybutanoate  (cytosol)
   Genes: UBE42648.1 and UBE42649.1

208. 2-Acetolactate methylmutase, EC 5.4.99.3
   ALCTT => 2-Oxo-3-hydroxyisovalerate  (cytosol)

209. pyruvate carboxylase
   H2O + ATP + CO2 + Pyruvate => ADP + Phosphate + Oxaloacetate + 2 H+  (cytosol)

210. 3-(indol-3-yl)pyruvate:ferredoxin oxidoreductase (decarboxylating,CoA-indole-acetylating), EC 1.2.7.8
   Indolepyruvate + CoA + Oxidizedferredoxin <=> S-2-(Indol-3-yl)acetyl-CoA + CO2 + Reducedferredoxin  (cytosol)
   Genes: UBE41410.1 or UBE41411.1

211. isopentadecanoyl-Phosphatidylglycerophosphate phosphohydrolase, EC 3.1.3.27
   Diisopentadecanoylphosphatidylglycerophosphate + H2O => Diisopentadecanoylphosphatidylglycerol + Phosphate + H+  (cytosol)
   Genes: UBE41295.1

212. 4-amino-2-methyl-5-phosphomethylpyrimidine synthetase
   H2O + NAD + AIR <=> NADH + 2 Formate + 4 H+ + 4-Amino-5-phosphomethyl-2-methylpyrimidine  (cytosol)
   Genes: UBE41781.1

213. Cobalt-precorrin-2 C(20)-methyltransferase, EC 2.1.1.151
   S-Adenosyl-L-methionine + 2 H+ + Cobalt-precorrin 2 <=> S-Adenosyl-homocysteine + Cobalt-precorrin 3  (cytosol)
   Genes: UBE42071.1

214. isotetradecanoyl-Diacylglycerol kinase, EC 2.7.1.107
   1,2-Diisotetradecanoyl-sn-glycerol + ATP <=> ADP + 1,2-diisotetradecanoyl-sn-glycerol 3-phosphate  (cytosol)
   Genes: UBE41923.1

215. isotetradecanoyl-phosphatidate cytidylyltransferase, EC 2.7.7.41
   1,2-diisotetradecanoyl-sn-glycerol 3-phosphate + CTP => PPi + H+ + CDP-1,2-diisotetradecanoylglycerol  (cytosol)
   Genes: UBE42799.1

216. 10-methyl-3-oxo-dodecanoyl-ACP:NADP+ oxidoreductase, EC 1.1.1.0
   10-methyl-3-oxo-dodecanoyl-ACP + NADPH + H+ <=> NADP + 10-methyl-3-hydroxy-dodecanoyl-ACP  (cytosol)
   Genes: UBE41761.1

217. 10-methyl-3-hydroxy-dodecanoyl-ACP hydro-lyase, EC 4.2.1.0
   10-methyl-3-hydroxy-dodecanoyl-ACP <=> 10-methyl-trans-dodec-2-enoyl-ACP + H2O  (cytosol)
   Genes: UBE40986.1

218. 10-methyl-trans-dodec-2-enoyl-ACP:NAD+ oxidoreductase (A-specific), EC 1.3.1.0
   NADH + H+ + 10-methyl-trans-dodec-2-enoyl-ACP => 10-methyl-dodecanoyl-ACP + NAD  (cytosol)
   Genes: UBE42734.1

219. 12-methyl-3-oxo-tridecanoyl-ACP:NADP+ oxidoreductase, EC 1.1.1.0
   12-methyl-3-oxo-tridecanoyl-ACP + NADPH + H+ <=> 12-methyl-3-hydroxy-tridecanoyl-ACP + NADP  (cytosol)
   Genes: UBE41761.1

220. isotetradecanoyl-lipoteichoic acid synthesis (n=24), linked, N-acetylglucosamine substituted, EC 2.7.8.-
   Isotetradecanoyllipoteichoic acid (n=24), linked, unsubstituted + 24 UDP-N-acetylglucosamine <=> Isotetradecanoyllipoteichoic acid (n=24), linked, N-acetyl-D-glucosamine + 24 UDP  (cytosol)
   Genes: UBE40691.1 or UBE41605.1

221. polyphosphate kinase, EC 2.7.4.1
   ATP + PPi + H+ <=> ADP + Triphosphate  (cytosol)
   Genes: UBE42605.1

222. adenylate kinase (Inorganic triphosphate)
   AMP + Triphosphate <=> ADP + PPi  (cytosol)
   Genes: UBE42532.1 or UBE41004.1

223. rxn42230_c0, EC 2.5.1.17
   Reduced-Flavoproteins + 2 Cbi(II) + 2 ATP <=> Oxidized-Flavoproteins + 3 H+ + 2 Triphosphate + 2 Adenosyl cobinamide  (cytosol)
   Genes: UBE42053.1 or UBE42053.1 or UBE40085.1

224. fatty-acid--CoA ligase (octadecenoate)
   octadecenoate + ATP + CoA => Octadecenoyl-CoA + PPi + AMP  (cytosol)
   Genes: UBE41470.1 or UBE42715.1 or UBE40478.1 or UBE41935.1 or UBE40180.1

225. Nucleoside triphosphate pyrophosphorylase (dttp), EC 3.6.1.-
   H2O + TTP => PPi + 2 H+ + dTMP  (cytosol)
   Genes: UBE41098.1

226. diacylglycerol kinase (n-C14:0), EC 2.7.1.107
   1,2-Diacyl-sn-glycerol ditetradecanoyl + ATP => ADP + 1,2-ditetradecanoyl-sn-glycerol 3-phosphate  (cytosol)
   Genes: UBE41923.1

227. 4-(phosphonooxy)threonine:NAD oxidoreductase, EC 1.1.1.262
   NAD + 4-(Phosphonooxy)-threonine => NADH + CO2 + 3-Amino-2-oxopropyl phosphate  (cytosol)
   Genes: UBE41113.1

228. diacylglycerol kinase (n-C16:1), EC 2.7.1.107
   1,2-Diacyl-sn-glycerol dihexadec-9-enoyl + ATP => ADP + 1,2-dihexadec-9-enoyl-sn-glycerol 3-phosphate  (cytosol)
   Genes: UBE41923.1

229. CDP-diacylglycerol synthetase (n-C16:1), EC 2.7.7.41
   1,2-dihexadec-9-enoyl-sn-glycerol 3-phosphate + CTP => PPi + H+ + CDP-1,2-dihexadec-9-enoylglycerol  (cytosol)
   Genes: UBE42799.1

230. rxn04132
   5-Hydroxyisourate + H2O => CO2 + H+ + (R)-Allantoin  (cytosol)

231. rxn04133
   H2O + 5-Hydroxyisourate => Allantoin + CO2 + H+  (cytosol)

232. RXN-13329
   NH3 + Glyoxalate => H2O + Iminoglycine  (cytosol)

233. rxn12008, EC 2.5.1.-
   all-trans-Heptaprenyl diphosphate + Isopentenyldiphosphate => PPi + H+ + Farnesylfarnesylgeraniol  (cytosol)

234. diaminopimelate dehydrogenase
   NADPH + NH3 + 2 H+ + tetrahydrodipicolinate => NADP + meso-2,6-Diaminopimelate  (cytosol)

235. LPS heptose kinase I (LPS core synthesis)
   heptosyl-heptosyl-kdo2-lipidA + ATP => phospho-heptosyl-heptosyl-kdo2-lipidA + ADP + 4 H+  (cytosol)

236. heptosyltransferase III (LPS core synthesis)
   ADP-L-glycero-D-manno-heptose + phospho-heptosyl-heptosyl-kdo2-lipidA => ADP + heptosyl-phospho-heptosyl-heptosyl-kdo2-lipidA  (cytosol)

237. LPS heptose kinase II (LPS core synthesis)
   heptosyl-phospho-heptosyl-heptosyl-kdo2-lipidA + ATP => phospho-heptosyl-phospho-heptosyl-heptosyl-kdo2-lipidA + ADP + H+  (cytosol)

238. 3-deoxy-D-manno-octulosonic acid transferase III (LPS core biosynthesis)
   CMP-KDO + phospho-heptosyl-phospho-heptosyl-heptosyl-kdo2-lipidA => CMP + H+ + kdo-phospho-heptosyl-phospho-heptosyl-heptosyl-kdo2-lipidA  (cytosol)

239. rhamnosyltransferase I (LPS core biosynthesis)
   kdo-phospho-heptosyl-phospho-heptosyl-heptosyl-kdo2-lipidA + 4 H+ + dTDP-rhamnose => inner core oligosaccharide lipid A + dTDP  (cytosol)

240. glucosyltransferase I (LPS core synthesis)
   UDP-glucose + inner core oligosaccharide lipid A => UDP + 4 H+ + glucosyl-inner core oligosaccharide lipid A  (cytosol)

241. galactosyltransferase I (LPS core synthesis)
   glucosyl-inner core oligosaccharide lipid A + UDP-glucose => galactosyl-glucosyl-inner core oligosaccharide lipid A + UDP  (cytosol)

242. glucosyltransferase II (LPS core synthesis)
   UDP-glucose + galactosyl-glucosyl-inner core oligosaccharide lipid A => UDP + glucosyl-galactosyl-glucosyl-inner core oligosaccharide lipid A  (cytosol)

243. glucosyltransferase III (LPS core synthesis)
   glucosyl-galactosyl-glucosyl-inner core oligosaccharide lipid A + UDP-glucose => UDP + glucosyl-glucosyl-galactosyl-glucosyl-inner core oligosaccharide lipid A  (cytosol)

244. heptosyltransferase IV (LPS core synthesis)
   glucosyl-glucosyl-galactosyl-glucosyl-inner core oligosaccharide lipid A + ADP-L-glycero-D-manno-heptose => ADP + core oligosaccharide lipid A  (cytosol)

245. riboflavin synthase alpha chain
   5-Amino-6--5-phosphoribitylaminouracil + 4--1-D-Ribitylamino-5-aminouracil => Phosphate + 2 6-7-Dimethyl-8--1-D-ribityllumazine  (cytosol)

246. 3-oxoacyl-[acyl-carrier-protein] reductase
   NADPH + H+ + 3-oxooctanoyl-acp => 3-hydroxyoctanoyl-acp + NADP  (cytosol)

247. 3-hydroxyacyl-[acyl-carrier-protein] dehydrase
   3-hydroxyoctanoyl-acp => H2O + (2E)-Octenoyl-[acp]  (cytosol)

248. 3-oxoacyl-[acyl-carrier-protein] reductase
   NADPH + H+ + 3-oxotetradecanoyl-acp => 3-hydroxytetradecanoyl-acp + NADP  (cytosol)

249. 3-hydroxyacyl-[acyl-carrier-protein] dehydrase
   3-hydroxytetradecanoyl-acp => H2O + (2E)-Tetradecenoyl-[acp]  (cytosol)

250. 3-oxoacyl-[acyl-carrier-protein] reductase
   NADPH + H+ + 3-oxodecanoyl-acp => NADP + 3-hydroxydecanoyl-acp  (cytosol)

251. 3-hydroxyacyl-[acyl-carrier-protein] dehydrase
   3-hydroxydecanoyl-acp => H2O + (2E)-Decenoyl-[acp]  (cytosol)

252. GLYCOLALD-DEHYDROG-RXN
   NAD + Glycolaldehyde => NADH + Glycolate  (cytosol)

253. uridine phosphorylase
   Phosphate + Deoxyuridine => Uracil + Ribose 1-phosphate  (cytosol)

254. rxn47493_c0
   NH3 + phosphoribulosylformimino-AICAR-phosphate => H2O + H+ + D-erythro-imidazol-glycerol-phosphate + AICAR  (cytosol)

255. quinone reductase, EC 1.6.5.2, 1.6.5.3
   2-Demethylmenaquinone 8 + NADH + H+ => NAD + 2-Demethylmenaquinol 8  (cytosol)
   Genes: UBE42097.1

256. fumarate reductase, EC 1.3.99.1
   Fumarate + 2-Demethylmenaquinol 8 => Succinate + 2-Demethylmenaquinone 8  (cytosol)